Aminoacyl-tRNA biosynthesis in Campylobacter jejuni subsp. jejuni 00-2544
Subsystem of 1383068.3 (emmamglass/Bacterial_Pathogens_GENRE_Database), a genome-scale metabolic model of Campylobacter jejuni subsp. jejuni 00-2544. It holds 21 reactions and 26 genes.
The model file names no subsystems; reactions are grouped by the subsystem or pathway that their identifiers have in BiGG, VMH, KEGG or MetaCyc, so a group may be only a fragment of its pathway.
The model names genes by KEGG entries, such as cjej:N564_00529. These are probably homologs, not this organism's own genes.

reaction | equation | compartment | EC | gene rule | PMID
L-Proline:tRNA(Pro) ligase (AMP-forming) | tRNA(Pro) + L-Proline + ATP <=> L-Prolyl-tRNA(Pro) + PPi + AMP + 2 H+ | cytosol | 6.1.1.15 | cjej:N564_00529 or arh:AHiyo8_14170 | -
L-Phenylalanine:tRNA(Ala) ligase (AMP-forming) | L-Phenylalanine + tRNA(Phe) + ATP <=> L-Phenylalanyl-tRNA(Phe) + PPi + AMP + H+ | cytosol | 6.1.1.20 | cje:Cj0897c or cje:Cj0896c | -
Arginyl-tRNA synthetase | tRNA(Arg) + ATP + L-Arginine <=> L-Arginyl-tRNA + PPi + AMP + H+ | cytosol | 6.1.1.19 | cjej:N564_01137 | -
L-Valine:tRNAVal ligase (AMP-forming) | L-Valine + tRNA(Val) + ATP <=> L-Valyl-tRNA(Val) + PPi + AMP + H+ | cytosol | 6.1.1.9 | cji:CJSA_0731 | -
Aspartyl-tRNA synthetase | tRNA(Asp) + ATP + L-Aspartate <=> L-Aspartyl-tRNA(Asp) + PPi + AMP + H+ | cytosol | 6.1.1.12, 6.1.1.23 | cjej:N564_00627 | -
L-Serine:tRNA(Ser) ligase (AMP-forming) | tRNA(Ser) + ATP + L-Serine <=> L-Seryl-tRNA(Ser) + PPi + AMP + 2 H+ | cytosol | 6.1.1.11 | cje:Cj0389 | -
Histidyl-tRNA synthetase | tRNA(His) + ATP + L-Histidine <=> L-Histidyl-tRNA(His) + PPi + AMP + H+ | cytosol | 6.1.1.21 | cje:Cj0765c | -
Glycine:tRNA(Gly) ligase (AMP-forming) | tRNA(Gly) + ATP + Glycine <=> Glycyl-tRNA(Gly) + PPi + AMP + H+ | cytosol | 6.1.1.14 | cje:Cj0704 or cje:Cj1234 | -
L-Tyrosine:tRNA(Tyr) ligase (AMP-forming) | tRNA(Tyr) + ATP + L-Tyrosine <=> L-Tyrosyl-tRNA(Tyr) + PPi + AMP + H+ | cytosol | 6.1.1.1 | cje:Cj1271c or mbc:MYB_02065 | -
Isoleucyl-tRNA synthetase | tRNA(Ile) + ATP + L-Isoleucine <=> L-Isoleucyl-tRNA(Ile) + PPi + AMP + H+ | cytosol | 6.1.1.5 | gxl:H845_2502 or cjej:N564_01028 | -
L-Tryptophan -tRNA(Trp) ligase (AMP-forming) | tRNA(Trp) + ATP + L-Tryptophan <=> L-Tryptophanyl-tRNA(Trp) + PPi + AMP + H+ | cytosol | 6.1.1.2 | cje:Cj0388 | -
L-Lysine:tRNALys ligase (AMP-forming) | tRNA(Lys) + ATP + L-Lysine <=> L-Lysyl-tRNA + PPi + AMP | cytosol | 6.1.1.6 | cje:Cj0401 or ahk:NCTC10172_01115 | -
L-Methionine:tRNAMet ligase (AMP-forming) | tRNA(Met) + ATP + L-Methionine <=> PPi + AMP + H+ + L-Methionyl-tRNA | cytosol | 6.1.1.10 | cje:Cj0838c | -
L-Leucine:tRNA(Leu) ligase (AMP-forming) | tRNA(Leu) + ATP + L-Leucine <=> L-Leucyl-tRNA + PPi + AMP + H+ | cytosol | 6.1.1.4 | cje:Cj1091c | -
L-Threonine:tRNA(Thr) ligase (AMP-forming) | tRNA(Thr) + ATP + L-Threonine <=> L-Threonyl-tRNA(Thr) + PPi + AMP + 2 H+ | cytosol | 6.1.1.3 | cje:Cj0206 | -
L-Cysteine:tRNA(Cys) ligase (AMP-forming) | tRNA(Cys) + ATP + L-Cysteine <=> L-Cysteinyl-tRNA(Cys) + PPi + AMP + H+ | cytosol | 6.1.1.16 | cje:Cj0802 | -
Alanine---Trna Ligase | tRNA(Ala) + ATP + L-Alanine <=> L-Alanyl-tRNA + PPi + AMP + H+ | cytosol | 6.1.1.7 | cje:Cj0506 | -
L-Asparagine:tRNA(Asn) ligase (AMP-forming) | L-Asparagine + ATP + tRNA(Asn) <=> Asn-tRNA(Asn) + PPi + AMP + H+ | cytosol | 6.1.1.22 | - | -
Asp-tRNA(Asn):L-glutamine amido-ligase (ADP-forming) | Asn-tRNA(Asn) + ADP + Phosphate + L-Glutamate + 2 H+ <=> Asp-tRNA(Asn) + H2O + ATP + L-Glutamine | cytosol | 6.3.5.6 | cje:Cj1197c or cje:Cj0398 or cjej:N564_01027 | -
Glu-Trna(Gln):L-Glutamine Amido-Ligase(Adp-Forming) | L-Glutamine + Glu-tRNA(Gln) + H2O + ATP <=> L-Glutamate + Gln-tRNA(Gln) + ADP + Phosphate + H+ | cytosol | 6.3.5.7 | cje:Cj1197c or cje:Cj0398 or cjej:N564_01027 | -
Glutamate-Trna Ligase (Glutamyl-Trna Synthetase) (Glurs), Putative | ATP + L-Glutamate + tRNA(Gln) <=> PPi + AMP + Glu-tRNA(Gln) | cytosol | 6.1.1.24 | - | -

Genes: cje:Cj1197c, cje:Cj0398, cjej:N564_01027, cjej:N564_00529, arh:AHiyo8_14170, cje:Cj0897c, cje:Cj0896c, cjej:N564_01137, cji:CJSA_0731, cjej:N564_00627, cje:Cj0389, cje:Cj0765c, cje:Cj0704, cje:Cj1234, cje:Cj1271c, mbc:MYB_02065, gxl:H845_2502, cjej:N564_01028, cje:Cj0388, cje:Cj0401, ahk:NCTC10172_01115, cje:Cj0838c, cje:Cj1091c, cje:Cj0206, cje:Cj0802, cje:Cj0506